Carbon metabolism - Cellulomonas sp. PSBB021
KEGG pathway cez01200
Organism: Cellulomonas sp. PSBB021 (Prokaryotes > Bacteria > Actinomycetota > Cellulomonas)
Projected from a reference pathway through KEGG orthologs, so not all of it need apply to this organism.
Class: Pathway map

Pentose phosphate pathway (Pentose phosphate cycle) (module M00004, complete in this genome)
1) beta-D-Glucose 6-phosphate => D-Glucono-1,5-lactone 6-phosphate. beta-D-Glucose 6-phosphate + NADP+ <=> D-Glucono-1,5-lactone 6-phosphate + NADPH + H+ (R02736, EC 1.1.1.363, 1.1.1.49). Catalysed by glucose-6-phosphate 1-dehydrogenase: CBP52_04925. Alternatively: beta-D-Glucose 6-phosphate + NAD+ <=> D-Glucono-1,5-lactone 6-phosphate + NADH + H+ (R10907, EC 1.1.1.363). Catalysed by glucose-6-phosphate 1-dehydrogenase: CBP52_04925.
2) D-Glucono-1,5-lactone 6-phosphate => 6-Phospho-D-gluconate. D-Glucono-1,5-lactone 6-phosphate + H2O <=> 6-Phospho-D-gluconate (R02035, EC 3.1.1.31). Catalysed by 6-phosphogluconolactonase: CBP52_04935.
3) 6-Phospho-D-gluconate => D-Ribulose 5-phosphate. 6-Phospho-D-gluconate + NADP+ <=> D-Ribulose 5-phosphate + CO2 + NADPH + H+ (R01528, EC 1.1.1.44). Catalysed by 6-phosphogluconate dehydrogenase: CBP52_05670, CBP52_13795. Alternatively: 6-Phospho-D-gluconate + NAD+ <=> D-Ribulose 5-phosphate + CO2 + NADH + H+ (R10221, EC 1.1.1.343). Catalysed by 6-phosphogluconate dehydrogenase: CBP52_05670, CBP52_13795.
4) D-Ribulose 5-phosphate <=> D-Xylulose 5-phosphate (R01529, EC 5.1.3.1). Catalysed by ribulose-phosphate 3-epimerase: CBP52_04485.
5) From the product of step 3: D-Ribulose 5-phosphate <=> D-Ribose 5-phosphate. D-Ribose 5-phosphate <=> D-Ribulose 5-phosphate (R01056, EC 5.3.1.6). Catalysed by ribose 5-phosphate isomerase B: CBP52_02345.
6) D-Ribose 5-phosphate + D-Xylulose 5-phosphate <=> Sedoheptulose 7-phosphate + D-Glyceraldehyde 3-phosphate. Sedoheptulose 7-phosphate + D-Glyceraldehyde 3-phosphate <=> D-Ribose 5-phosphate + D-Xylulose 5-phosphate (R01641, EC 2.2.1.1). Catalysed by transketolase: CBP52_04915.
7) Sedoheptulose 7-phosphate + D-Glyceraldehyde 3-phosphate <=> D-Erythrose 4-phosphate + D-Fructose 6-phosphate (R08575, EC 2.2.1.2). Catalysed by transaldolase: CBP52_04920.
8) D-Erythrose 4-phosphate + D-Xylulose 5-phosphate <=> D-Fructose 6-phosphate + D-Glyceraldehyde 3-phosphate. D-Fructose 6-phosphate + D-Glyceraldehyde 3-phosphate <=> D-Erythrose 4-phosphate + D-Xylulose 5-phosphate (R01067, EC 2.2.1.1). Catalysed by transketolase: CBP52_04915.
9) D-Fructose 6-phosphate <=> alpha-D-Glucose 6-phosphate. alpha-D-Glucose 6-phosphate <=> D-Fructose 6-phosphate (R13199, EC 5.3.1.9). Catalysed by glucose-6-phosphate isomerase: CBP52_02045.
10) alpha-D-Glucose 6-phosphate <=> beta-D-Glucose 6-phosphate (R02739, EC 5.3.1.9). Catalysed by glucose-6-phosphate isomerase: CBP52_02045.

Glycolysis (Embden-Meyerhof pathway), glucose => pyruvate (module M00001, complete in this genome)
1) alpha-D-Glucose => alpha-D-Glucose 6-phosphate. ATP + alpha-D-Glucose <=> ADP + alpha-D-Glucose 6-phosphate (R01786, EC 2.7.1.2). Catalysed by glucokinase: CBP52_02075, CBP52_05955. Alternatively: Polyphosphate + alpha-D-Glucose <=> Polyphosphate + alpha-D-Glucose 6-phosphate (R02189, EC 2.7.1.63). Catalysed by polyphosphate glucokinase: CBP52_06395, CBP52_09345.
2) alpha-D-Glucose 6-phosphate <=> D-Fructose 6-phosphate. Reaction R13199 (CBP52_02045), as in step 9 of module M00004.
3) D-Fructose 6-phosphate => D-Fructose 1,6-bisphosphate. ATP + D-Fructose 6-phosphate <=> ADP + D-Fructose 1,6-bisphosphate (R00756, EC 2.7.1.11). Catalysed by ATP-dependent phosphofructokinase / diphosphate-dependent phosphofructokinase: CBP52_05060.
4) D-Fructose 1,6-bisphosphate <=> Glycerone phosphate + D-Glyceraldehyde 3-phosphate (R01068, EC 4.1.2.13). Catalysed by fructose-bisphosphate aldolase, class II: CBP52_10940.
5) Glycerone phosphate <=> D-Glyceraldehyde 3-phosphate. D-Glyceraldehyde 3-phosphate <=> Glycerone phosphate (R01015, EC 5.3.1.1). Catalysed by triosephosphate isomerase (TIM): CBP52_04955.
6) D-Glyceraldehyde 3-phosphate <=> 3-Phospho-D-glyceroyl phosphate. D-Glyceraldehyde 3-phosphate + Orthophosphate + NAD+ <=> 3-Phospho-D-glyceroyl phosphate + NADH + H+ (R01061, EC 1.2.1.12). Catalysed by glyceraldehyde 3-phosphate dehydrogenase (phosphorylating): CBP52_04965.
7) 3-Phospho-D-glyceroyl phosphate <=> 3-Phospho-D-glycerate. ATP + 3-Phospho-D-glycerate <=> ADP + 3-Phospho-D-glyceroyl phosphate (R01512, EC 2.7.2.3). Catalysed by phosphoglycerate kinase: CBP52_04960.
8) 3-Phospho-D-glycerate <=> 2-Phospho-D-glycerate. 2-Phospho-D-glycerate <=> 3-Phospho-D-glycerate (R01518, EC 5.4.2.11). Catalysed by 2,3-bisphosphoglycerate-dependent phosphoglycerate mutase: CBP52_15960; 2,3-bisphosphoglycerate-dependent phosphoglycerate mutase: CBP52_15385.
9) 2-Phospho-D-glycerate <=> Phosphoenolpyruvate. 2-Phospho-D-glycerate <=> Phosphoenolpyruvate + H2O (R00658, EC 4.2.1.11). Catalysed by enolase 1/2/3: CBP52_17300.
10) Phosphoenolpyruvate => Pyruvate. ATP + Pyruvate <=> ADP + Phosphoenolpyruvate (R00200, EC 2.7.1.40). Catalysed by pyruvate kinase: CBP52_04275.

Citrate cycle (TCA cycle, Krebs cycle) (module M00009, complete in this genome)
1) Acetyl-CoA + Oxaloacetate <=> Citrate. Citrate + CoA <=> Acetyl-CoA + H2O + Oxaloacetate (R00351, EC 2.3.3.1). Catalysed by citrate synthase: CBP52_00340.
2) Citrate => Isocitrate. Citrate <=> cis-Aconitate + H2O (R01325, EC 4.2.1.3). Catalysed by aconitate hydratase: CBP52_05760. Then: Isocitrate <=> cis-Aconitate + H2O (R01900, EC 4.2.1.3). Catalysed by aconitate hydratase: CBP52_05760. Alternatively: Citrate <=> Isocitrate (R01324, EC 4.2.1.3). Catalysed by aconitate hydratase: CBP52_05760.
3) Isocitrate => 2-Oxoglutarate. Isocitrate + NADP+ <=> Oxalosuccinate + NADPH + H+ (R01899, EC 1.1.1.42). Catalysed by isocitrate dehydrogenase: CBP52_08855. Then: Oxalosuccinate <=> 2-Oxoglutarate + CO2 (R00268, EC 1.1.1.42). Catalysed by isocitrate dehydrogenase: CBP52_08855. Alternatively: Isocitrate + NADP+ <=> 2-Oxoglutarate + CO2 + NADPH + H+ (R00267, EC 1.1.1.42). Catalysed by isocitrate dehydrogenase: CBP52_08855.
4) 2-Oxoglutarate + Enzyme N6-(lipoyl)lysine => [Dihydrolipoyllysine-residue succinyltransferase] S-succinyldihydrolipoyllysine. 2-Oxoglutarate + Thiamin diphosphate <=> 3-Carboxy-1-hydroxypropyl-ThPP + CO2 (R00621, EC 1.2.4.2). Catalysed by multifunctional 2-oxoglutarate metabolism enzyme: CBP52_01545. Then: 3-Carboxy-1-hydroxypropyl-ThPP + Enzyme N6-(lipoyl)lysine <=> [Dihydrolipoyllysine-residue succinyltransferase] S-succinyldihydrolipoyllysine + Thiamin diphosphate (R03316, EC 1.2.4.2). Catalysed by multifunctional 2-oxoglutarate metabolism enzyme: CBP52_01545. Alternatively: 2-Oxoglutarate + Enzyme N6-(lipoyl)lysine <=> [Dihydrolipoyllysine-residue succinyltransferase] S-succinyldihydrolipoyllysine + CO2 (R01700, EC 1.2.4.2). Catalysed by multifunctional 2-oxoglutarate metabolism enzyme: CBP52_01545.
5) [Dihydrolipoyllysine-residue succinyltransferase] S-succinyldihydrolipoyllysine => Succinyl-CoA + Enzyme N6-(dihydrolipoyl)lysine. Succinyl-CoA + Enzyme N6-(dihydrolipoyl)lysine <=> CoA + [Dihydrolipoyllysine-residue succinyltransferase] S-succinyldihydrolipoyllysine (R02570, EC 2.3.1.61). Catalysed by multifunctional 2-oxoglutarate metabolism enzyme: CBP52_01545.
6) Enzyme N6-(dihydrolipoyl)lysine => Enzyme N6-(lipoyl)lysine. Enzyme N6-(dihydrolipoyl)lysine + NAD+ <=> Enzyme N6-(lipoyl)lysine + NADH + H+ (R07618, EC 1.8.1.4). Catalysed by dihydrolipoyl dehydrogenase: CBP52_06215.
7) Succinyl-CoA <=> Succinate. ATP + Succinate + CoA <=> ADP + Orthophosphate + Succinyl-CoA (R00405, EC 6.2.1.5). Catalysed by succinyl-CoA synthetase alpha subunit: CBP52_08905; succinyl-CoA synthetase beta subunit: CBP52_08910.
8) Succinate <=> Fumarate. Quinone + Succinate <=> Hydroquinone + Fumarate (R02164, EC 1.3.5.1). Catalysed by succinate dehydrogenase flavoprotein subunit: CBP52_00450, CBP52_11195; succinate dehydrogenase iron-sulfur subunit: CBP52_00445; succinate dehydrogenase cytochrome b subunit: CBP52_00460; succinate dehydrogenase membrane anchor subunit: CBP52_00455.
9) Fumarate <=> (S)-Malate. (S)-Malate <=> Fumarate + H2O (R01082, EC 4.2.1.2). Catalysed by fumarate hydratase, class II: aspA (CBP52_00155).
10) (S)-Malate => Oxaloacetate. (S)-Malate + NAD+ <=> Oxaloacetate + NADH + H+ (R00342, EC 1.1.1.37). Catalysed by malate dehydrogenase: CBP52_04065, CBP52_08835. Alternatively: (S)-Malate + Quinone <=> Oxaloacetate + Hydroquinone (R00361, EC 1.1.5.4). Catalysed by malate dehydrogenase (quinone): CBP52_04780.

Glyoxylate cycle (module M00012, complete in this genome)
1) Acetyl-CoA + Oxaloacetate <=> Citrate. Reaction R00351 (CBP52_00340), as in step 1 of module M00009.
2) Citrate => cis-Aconitate. Reaction R01325 (CBP52_05760), as in step 2 of module M00009.
3) cis-Aconitate => Isocitrate. Reaction R01900 (CBP52_05760), as in step 2 of module M00009.
4) Isocitrate => Glyoxylate. Isocitrate <=> Succinate + Glyoxylate (R00479, EC 4.1.3.1). Catalysed by isocitrate/methylisocitrate lyase: CBP52_17255.
5) Acetyl-CoA + Glyoxylate <=> (S)-Malate. (S)-Malate + CoA <=> Acetyl-CoA + H2O + Glyoxylate (R00472, EC 2.3.3.9). Catalysed by malate synthase: CBP52_17250.
6) (S)-Malate <=> Oxaloacetate. Reaction R00342 (CBP52_04065, CBP52_08835), as in step 10 of module M00009.

Glycine cleavage system (module M00621, complete in this genome)
1) Glycine + Lipoylprotein <=> [Protein]-S8-aminomethyldihydrolipoyllysine + CO2 (R03425, EC 1.4.4.2). Catalysed by glycine cleavage system P protein (glycine dehydrogenase): CBP52_14650.
2) [Protein]-S8-aminomethyldihydrolipoyllysine + Tetrahydrofolate <=> Dihydrolipoylprotein + 5,10-Methylenetetrahydrofolate + Ammonia (R04125, EC 2.1.2.10). Catalysed by glycine cleavage system T protein (aminomethyltransferase): CBP52_14655.
3) Dihydrolipoylprotein => Lipoylprotein. Dihydrolipoylprotein + NAD+ <=> Lipoylprotein + NADH + H+ (R03815, EC 1.8.1.4). Catalysed by dihydrolipoyl dehydrogenase: CBP52_06215.
4) From the substrate of step 2: Glycine + Tetrahydrofolate => Ammonia + 5,10-Methylenetetrahydrofolate. Glycine + Tetrahydrofolate + NAD+ <=> 5,10-Methylenetetrahydrofolate + Ammonia + CO2 + NADH + H+ (R01221, EC 1.4.1.27). Catalysed by glycine cleavage system P protein (glycine dehydrogenase): CBP52_14650; dihydrolipoyl dehydrogenase: CBP52_06215; glycine cleavage system T protein (aminomethyltransferase): CBP52_14655; glycine cleavage system H protein: CBP52_14660.

Serine biosynthesis, glycerate-3P => serine (module M00020, complete in this genome)
1) 3-Phospho-D-glycerate => 3-Phosphonooxypyruvate. 3-Phospho-D-glycerate + NAD+ <=> 3-Phosphonooxypyruvate + NADH + H+ (R01513, EC 1.1.1.95). Catalysed by D-3-phosphoglycerate dehydrogenase / 2-oxoglutarate reductase: CBP52_03235.
2) 3-Phosphonooxypyruvate => O-Phospho-L-serine. O-Phospho-L-serine + 2-Oxoglutarate <=> 3-Phosphonooxypyruvate + L-Glutamate (R04173, EC 2.6.1.52). Catalysed by phosphoserine aminotransferase: CBP52_16570.
3) O-Phospho-L-serine => L-Serine. O-Phospho-L-serine + H2O <=> L-Serine + Orthophosphate (R00582, EC 3.1.3.3). Catalysed by phosphoserine phosphatase: CBP52_03835.

Cysteine biosynthesis, serine => cysteine (module M00021, complete in this genome)
1) L-Serine => O-Acetyl-L-serine. L-Serine + Acetyl-CoA <=> O-Acetyl-L-serine + CoA (R00586, EC 2.3.1.30). Catalysed by serine O-acetyltransferase: CBP52_02375, CBP52_17080.
2) O-Acetyl-L-serine + Hydrogen sulfide => L-Cysteine. O-Acetyl-L-serine + Hydrogen sulfide <=> L-Cysteine + Acetate (R00897, EC 2.5.1.47). Catalysed by cysteine synthase: CBP52_02380.

Phosphate acetyltransferase-acetate kinase pathway, acetyl-CoA => acetate (module M00579, complete in this genome)
1) Acetyl-CoA <=> Acetyl phosphate. Acetyl-CoA + Orthophosphate <=> CoA + Acetyl phosphate (R00230, EC 2.3.1.8). Catalysed by phosphate acetyltransferase: CBP52_09030.
2) Acetyl phosphate <=> Acetate. ATP + Acetate <=> ADP + Acetyl phosphate (R00315, EC 2.7.2.1). Catalysed by acetate kinase: CBP52_09035.

Semi-phosphorylative Entner-Doudoroff pathway, gluconate => glycerate-3P (module M00308, partly present)
1) D-Gluconic acid => 2-Dehydro-3-deoxy-D-gluconate. Reaction R01538. No gene is listed for this step.
2) 2-Dehydro-3-deoxy-D-gluconate => 2-Dehydro-3-deoxy-6-phospho-D-gluconate. ATP + 2-Dehydro-3-deoxy-D-gluconate <=> ADP + 2-Dehydro-3-deoxy-6-phospho-D-gluconate (R01541, EC 2.7.1.45). Catalysed by 2-dehydro-3-deoxygluconokinase: CBP52_11235.
3) 2-Dehydro-3-deoxy-6-phospho-D-gluconate <=> D-Glyceraldehyde 3-phosphate + Pyruvate (R05605, EC 4.1.2.14). Catalysed by 2-dehydro-3-deoxyphosphogluconate aldolase / (4S)-4-hydroxy-2-oxoglutarate aldolase: CBP52_11240.
4) D-Glyceraldehyde 3-phosphate <=> 3-Phospho-D-glyceroyl phosphate. Reaction R01061 (CBP52_04965), as in step 6 of module M00001.
5) 3-Phospho-D-glyceroyl phosphate <=> 3-Phospho-D-glycerate. Reaction R01512 (CBP52_04960), as in step 7 of module M00001.

C4-dicarboxylic acid cycle, NADP - malic enzyme type (module M00172, partly present)
1) Phosphoenolpyruvate => Oxaloacetate. Orthophosphate + Oxaloacetate <=> H2O + Phosphoenolpyruvate + CO2 (R00345, EC 4.1.1.31). Catalysed by phosphoenolpyruvate carboxylase: CBP52_07110.
2) Oxaloacetate <=> (S)-Malate. Reaction R00343. No gene is listed for this step.
3) (S)-Malate <=> Pyruvate + CO2. Reaction R00216. No gene is listed for this step.
4) Pyruvate => Phosphoenolpyruvate. ATP + Pyruvate + Orthophosphate <=> AMP + Phosphoenolpyruvate + Diphosphate (R00206, EC 2.7.9.1). Catalysed by pyruvate, orthophosphate dikinase: CBP52_06905.

Further reactions
- Acetyl-CoA => Malonyl-CoA. ATP + Acetyl-CoA + HCO3- <=> ADP + Orthophosphate + Malonyl-CoA (R00742, EC 6.4.1.2). Catalysed by acetyl-CoA/propionyl-CoA/long-chain acyl-CoA carboxylase, biotin carboxylase, biotin carboxyl carrier protein: CBP52_00580.
- Propanoyl-CoA => (S)-Methylmalonyl-CoA. ATP + Propanoyl-CoA + HCO3- <=> ADP + Orthophosphate + (S)-Methylmalonyl-CoA (R01859, EC 6.4.1.3). Catalysed by acetyl-CoA/propionyl-CoA/long-chain acyl-CoA carboxylase, biotin carboxylase, biotin carboxyl carrier protein: CBP52_00580; propionyl-CoA/long-chain acyl-CoA carboxylase carboxyl transferase subunit: CBP52_00615.
- Acetoacetyl-CoA <=> Acetyl-CoA. 2 Acetyl-CoA <=> CoA + Acetoacetyl-CoA (R00238, EC 2.3.1.9). Catalysed by acetyl-CoA C-acetyltransferase: CBP52_10795.
- D-Erythrose 4-phosphate + Glycerone phosphate => Sedoheptulose 1,7-bisphosphate. Sedoheptulose 1,7-bisphosphate <=> Glycerone phosphate + D-Erythrose 4-phosphate (R01829, EC 4.1.2.13). Catalysed by fructose-bisphosphate aldolase, class II: CBP52_10940.
- Hydrogen peroxide => Oxygen. 2 Hydrogen peroxide <=> Oxygen + 2 H2O (R00009, EC 1.11.1.6). Catalysed by catalase: CBP52_03490.
- Glycine => L-Serine. 5,10-Methylenetetrahydrofolate + Glycine + H2O <=> Tetrahydrofolate + L-Serine (R00945, EC 2.1.2.1). Catalysed by glycine hydroxymethyltransferase: CBP52_08780.
- (S)-Malate <=> Pyruvate. (S)-Malate + NAD+ <=> Pyruvate + CO2 + NADH + H+ (R00214, EC 1.1.1.38). Catalysed by malate dehydrogenase (oxaloacetate-decarboxylating): CBP52_10285.
- 5,10-Methylenetetrahydromethanopterin => 5-Methyl-5,6,7,8-tetrahydromethanopterin. 5,10-Methylenetetrahydromethanopterin + Reduced coenzyme F420 <=> 5-Methyl-5,6,7,8-tetrahydromethanopterin + Coenzyme F420 (R04464, EC 1.5.98.2). Catalysed by 5,10-methylenetetrahydromethanopterin reductase: CBP52_12925.
- Acetate => Acetyl-CoA. ATP + Acetate + CoA <=> AMP + Diphosphate + Acetyl-CoA (R00235, EC 6.2.1.1). Catalysed by acetyl-CoA synthetase: CBP52_10305.
- 10-Formyltetrahydrofolate => 5,10-Methenyltetrahydrofolate. 5,10-Methenyltetrahydrofolate + H2O <=> 10-Formyltetrahydrofolate + H+ (R01655, EC 3.5.4.9). Catalysed by methylenetetrahydrofolate dehydrogenase (NADP+) / methenyltetrahydrofolate cyclohydrolase: CBP52_08775, CBP52_13190.
- 5,10-Methenyltetrahydrofolate => 5,10-Methylenetetrahydrofolate. 5,10-Methylenetetrahydrofolate + NADP+ <=> 5,10-Methenyltetrahydrofolate + NADPH (R01220, EC 1.5.1.5). Catalysed by methylenetetrahydrofolate dehydrogenase (NADP+) / methenyltetrahydrofolate cyclohydrolase: CBP52_08775, CBP52_13190.
- 5,10-Methylenetetrahydrofolate => 5-Methyltetrahydrofolate. 5-Methyltetrahydrofolate + NAD+ <=> 5,10-Methylenetetrahydrofolate + NADH + H+ (R07168, EC 1.5.1.54). Catalysed by methylenetetrahydrofolate reductase (NADH): CBP52_14690.
- Propanoyl-CoA => Propenoyl-CoA. Propanoyl-CoA + Oxygen <=> Propenoyl-CoA + Hydrogen peroxide (R12356, EC 1.3.3.6). Catalysed by acyl-CoA oxidase: CBP52_10785.
- D-Ribose 5-phosphate <=> 5-Phospho-alpha-D-ribose 1-diphosphate. ATP + D-Ribose 5-phosphate <=> AMP + 5-Phospho-alpha-D-ribose 1-diphosphate (R01049, EC 2.7.6.1). Catalysed by ribose-phosphate pyrophosphokinase: CBP52_17075.
- 2-Oxoglutarate <=> L-Glutamate. L-Glutamate + NADP+ + H2O <=> 2-Oxoglutarate + Ammonia + NADPH + H+ (R00248, EC 1.4.1.3). Catalysed by glutamate dehydrogenase (NAD(P)+): CBP52_08215.
- Pyruvate => Acetyl-CoA. Pyruvate + CoA + NAD+ <=> Acetyl-CoA + CO2 + NADH + H+ (R00209, EC 1.2.1.104). Catalysed by pyruvate dehydrogenase E1 component: CBP52_06475; dihydrolipoyl dehydrogenase: CBP52_06215; pyruvate dehydrogenase E2 component (dihydrolipoyllysine-residue acetyltransferase): CBP52_06220.
- Butanoyl-CoA => Crotonoyl-CoA. Butanoyl-CoA + FAD <=> FADH2 + Crotonoyl-CoA (R01175, EC 1.3.3.6). Catalysed by acyl-CoA oxidase: CBP52_10785.
- 2-Oxoglutarate => Succinyl-CoA. 2-Oxoglutarate + CoA + NAD+ <=> Succinyl-CoA + CO2 + NADH + H+ (R08549, EC 1.2.1.105). Catalysed by dihydrolipoyl dehydrogenase: CBP52_06215; multifunctional 2-oxoglutarate metabolism enzyme: CBP52_01545.
- alpha-D-Glucose 6-phosphate <=> beta-D-Fructose 6-phosphate (R02740, EC 5.3.1.9). Catalysed by glucose-6-phosphate isomerase: CBP52_02045.
- L-Serine => Ammonia + Pyruvate. L-Serine <=> Pyruvate + Ammonia (R00220, EC 4.3.1.19). Catalysed by threonine dehydratase: CBP52_00085.
- Formate => CO2. Formate + NAD+ <=> H+ + CO2 + NADH (R00519, EC 1.17.1.9). Catalysed by formate dehydrogenase major subunit: CBP52_09150.
- D-Gluconic acid => 6-Phospho-D-gluconate. ATP + D-Gluconic acid <=> ADP + 6-Phospho-D-gluconate (R01737, EC 2.7.1.12). Catalysed by gluconokinase: CBP52_11260.

Modules complete in this genome
- Serine biosynthesis, glycerate-3P => serine (M00020)
- Cysteine biosynthesis, serine => cysteine (M00021)
- Citrate cycle, first carbon oxidation, oxaloacetate => 2-oxoglutarate (M00010)
- Citrate cycle, second carbon oxidation, 2-oxoglutarate => oxaloacetate (M00011)
- Glyoxylate cycle (M00012)
- Glycolysis, core module involving three-carbon compounds (M00002)
- Pentose phosphate pathway (Pentose phosphate cycle) (M00004)
- PRPP biosynthesis, ribose-5P => PRPP (M00005)
- Pentose phosphate pathway, oxidative phase, glucose-6P => ribulose-5P (M00006)
- Glycolysis (Embden-Meyerhof pathway), glucose => pyruvate (M00001)
- Pentose phosphate pathway, non-oxidative phase, fructose-6P => ribose-5P (M00007)
- Citrate cycle (TCA cycle, Krebs cycle) (M00009)
- Glycine cleavage system (M00621)
- Phosphate acetyltransferase-acetate kinase pathway, acetyl-CoA => acetate (M00579)
- CAM (Crassulacean acid metabolism), dark (M00168)
- Pyruvate oxidation, pyruvate => acetyl-CoA (M00307)
